Inorganic Ion Transport and Metabolism in an organism or community that the file does not name
Subsystem of M11_S154.asm1 (Gibbons-Lab/2023_cdiff_venturelli), a genome-scale metabolic model of an organism or community that the file does not name. It holds 13 reactions and 7 genes.
The model file names no subsystems; reactions are grouped by the subsystem or pathway that their identifiers have in BiGG, VMH, KEGG or MetaCyc, so a group may be only a fragment of its pathway.

1. FMNH2-dependent monooxygenase (methanesulfonate), EC 1.14.14.34, 1.14.14.5
   Reduced FMN + Methanesulfonate + O2 → Formaldehyde + FMN C17H19N4O9P + H2O + H+ + Sulfite  (cytosol)

2. Iron (+2) transport in via permease (no H+)
   Fe2+ [periplasm] → Fe2+ [cytosol]

3. Hydrogen sulfide oxidation
   Hydrogen sulfide + 2 O2 → 2 H+ + Sulfate  (cytosol)
   Genes: none (spontaneous)

4. Potassium ABC transporter (periplasm), EC 3.6.3.10, 3.6.3.12
   ATP [cytosol] + H2O [cytosol] + Potassium [periplasm] → ADP [cytosol] + H+ [cytosol] + Potassium [cytosol] + Phosphate [cytosol]
   Genes: M11_S154_k141_44_9

5. Nitrious oxide transport (diffusion)
   Nitrous oxide [periplasm] ⇌ Nitrous oxide [cytosol]
   Genes: none (spontaneous)

6. Ammonia reversible transport (periplasm)
   Ammonium [periplasm] ⇌ Ammonium [cytosol]
   Genes: none (spontaneous)

7. Nickel transport via ABC system (uptake, periplasm), EC 3.6.3.24
   ATP [cytosol] + H2O [cytosol] + Nickel [periplasm] → ADP [cytosol] + H+ [cytosol] + Nickel [cytosol] + Phosphate [cytosol]
   Genes: M11_S154_k141_23_19

8. O2 transport via diffusion (periplasm)
   O2 [periplasm] ⇌ O2 [cytosol]
   Genes: none (spontaneous)

9. Selenite transport via diffusion, cytosol
   Selenite [extracellular space] ⇌ Selenite [cytosol]

10. Selenatenate transport via ABC system (periplasm)
   ATP [cytosol] + H2O [cytosol] + Selenate [periplasm] → ADP [cytosol] + H+ [cytosol] + Phosphate [cytosol] + Selenate [cytosol]
   Genes: M11_S154_k141_108_15 or M11_S154_k141_39_195

11. Selenate reductase
   Menaquinol 8 + Selenate → H2O + Menaquinone 8 + Selenite  (cytosol)
   Genes: M11_S154_k141_131_166 or M11_S154_k141_131_79

12. Thiosulfate transport via ABC system (periplasm), EC 3.6.3.25
   ATP [cytosol] + H2O [cytosol] + Thiosulfate [periplasm] → ADP [cytosol] + H+ [cytosol] + Phosphate [cytosol] + Thiosulfate [cytosol]
   Genes: M11_S154_k141_108_15 or M11_S154_k141_83_20

13. Cuprous Oxidase (Cu+1), EC 1.16.3
   4 Cu+ + 4 H+ + O2 → 4 Copper + 2 H2O  (periplasm)